One subsystem of blankName (SysBioChalmers/Yarrowia_Multifactor), a genome-scale metabolic model of Yarrowia lipolytica CLIB122: 16 reactions and 9 genes.

reaction | equation | compartment | EC | gene rule | PMID
acylation of GPI inositol at 2 position, GPI-anchor assembly, step 3 | 6-(alpha-D-glucosaminyl)-1-phosphatidyl-1D-myo-inositol + palmitoyl-CoA -> 6-(alpha-D-glucosaminyl)-O-acyl-1-phosphatidyl-1D-myo-inositol + coenzyme A | endoplasmic reticulum | - | YALI0C23793g | -
acylation of GPI inositol at 2 position, GPI-anchor assembly, step 3 (reversible) | 6-(alpha-D-glucosaminyl)-O-acyl-1-phosphatidyl-1D-myo-inositol + coenzyme A -> 6-(alpha-D-glucosaminyl)-1-phosphatidyl-1D-myo-inositol + palmitoyl-CoA | endoplasmic reticulum | - | YALI0C23793g | -
GPI-anchor assembly, step 2 (reversible) | H+_p+1 + 6-(alpha-D-glucosaminyl)-1-phosphatidyl-1D-myo-inositol + acetate -> H2O + 6-(N-acetyl-alpha-D-glucosaminyl)-1-phosphatidyl-1D-myo-inositol | endoplasmic reticulum | - | YALI0E21934g | -
GPI-anchor assembly, step 2 | H2O + 6-(N-acetyl-alpha-D-glucosaminyl)-1-phosphatidyl-1D-myo-inositol -> H+_p+1 + 6-(alpha-D-glucosaminyl)-1-phosphatidyl-1D-myo-inositol + acetate | endoplasmic reticulum | - | YALI0E21934g | -
GPI-anchor assembly, step 5 | 6-(alpha-D-glucosaminyl)-O-acyl-1-phosphatidyl-1D-myo-inositol + dolichyl D-mannosyl phosphate_C26H47O9P(C5H8)n -> dolichyl phosphate_C20H37O4P(C5H8)n + 6-O-[alpha-D-mannosyl-(1-4)-alpha-D-glucosaminyl]-O-acyl-1-phosphatidyl-1D-myo-inositol | endoplasmic reticulum | - | YALI0A20922g and YALI0E17391g | -
GPI-anchor assembly, step 5 (reversible) | dolichyl phosphate_C20H37O4P(C5H8)n + 6-O-[alpha-D-mannosyl-(1-4)-alpha-D-glucosaminyl]-O-acyl-1-phosphatidyl-1D-myo-inositol -> 6-(alpha-D-glucosaminyl)-O-acyl-1-phosphatidyl-1D-myo-inositol + dolichyl D-mannosyl phosphate_C26H47O9P(C5H8)n | endoplasmic reticulum | - | YALI0A20922g and YALI0E17391g | -
GPI-anchor assembly, step 7 | dolichyl D-mannosyl phosphate_C26H47O9P(C5H8)n + 6-O-{2-O-[(2-aminoethyl)phosphoryl]-alpha-D-mannosyl-(1-4)-alpha-D-glucosaminyl}-O-acyl-1-phosphatidyl-1D-myo-inositol -> dolichyl phosphate_C20H37O4P(C5H8)n + 6-O-{alpha-D-mannosyl-(1-6)-2-O-[(2-aminoethyl)phosphoryl]-alpha-D-mannosyl-(1-4)-alpha-D-glucosaminyl}-O-acyl-1-phosphatidyl-1D-myo-inositol | endoplasmic reticulum | - | YALI0F11649g | -
GPI-anchor assembly, step 7 (reversible) | dolichyl phosphate_C20H37O4P(C5H8)n + 6-O-{alpha-D-mannosyl-(1-6)-2-O-[(2-aminoethyl)phosphoryl]-alpha-D-mannosyl-(1-4)-alpha-D-glucosaminyl}-O-acyl-1-phosphatidyl-1D-myo-inositol -> dolichyl D-mannosyl phosphate_C26H47O9P(C5H8)n + 6-O-{2-O-[(2-aminoethyl)phosphoryl]-alpha-D-mannosyl-(1-4)-alpha-D-glucosaminyl}-O-acyl-1-phosphatidyl-1D-myo-inositol | endoplasmic reticulum | - | YALI0F11649g | -
GPI-anchor assembly, step 8 | dolichyl D-mannosyl phosphate_C26H47O9P(C5H8)n + 6-O-{alpha-D-mannosyl-(1-6)-2-O-[(2-aminoethyl)phosphoryl]-alpha-D-mannosyl-(1-4)-alpha-D-glucosaminyl}-O-acyl-1-phosphatidyl-1D-myo-inositol -> 6-O-{alpha-D-mannosyl-(1-2)-alpha-D-mannosyl-(1-6)-2-O-[(2-aminoethyl)phosphoryl]-alpha-D-mannosyl-(1-4)-alpha-D-glucosaminyl}-O-acyl-1-phosphatidyl-1D-myo-inositol | endoplasmic reticulum | - | YALI0D04202g | -
GPI-anchor assembly, step 8 (reversible) | 6-O-{alpha-D-mannosyl-(1-2)-alpha-D-mannosyl-(1-6)-2-O-[(2-aminoethyl)phosphoryl]-alpha-D-mannosyl-(1-4)-alpha-D-glucosaminyl}-O-acyl-1-phosphatidyl-1D-myo-inositol -> dolichyl D-mannosyl phosphate_C26H47O9P(C5H8)n + 6-O-{alpha-D-mannosyl-(1-6)-2-O-[(2-aminoethyl)phosphoryl]-alpha-D-mannosyl-(1-4)-alpha-D-glucosaminyl}-O-acyl-1-phosphatidyl-1D-myo-inositol | endoplasmic reticulum | - | YALI0D04202g | -
GPI-anchor assembly, step 9 | phosphatidylethanolamine + 6-O-{alpha-D-mannosyl-(1-2)-alpha-D-mannosyl-(1-6)-2-O-[(2-aminoethyl)phosphoryl]-alpha-D-mannosyl-(1-4)-alpha-D-glucosaminyl}-O-acyl-1-phosphatidyl-1D-myo-inositol -> 6-[6-(2-aminoethylphosphoryl)-alpha-mannosyl-(1-6)-2-(2-aminoethylphosphoryl)-alpha-mannosyl-(1-6)-alpha-2-(2-aminoethylphosphoryl)mannosyl-(1-4)-alpha-glucosaminyl]-O-acyl-1-phosphatidyl-1D-myo-inositol + diglyceride | endoplasmic reticulum | - | YALI0E03960g | -
GPI-anchor assembly, step 9 (reversible) | 6-[6-(2-aminoethylphosphoryl)-alpha-mannosyl-(1-6)-2-(2-aminoethylphosphoryl)-alpha-mannosyl-(1-6)-alpha-2-(2-aminoethylphosphoryl)mannosyl-(1-4)-alpha-glucosaminyl]-O-acyl-1-phosphatidyl-1D-myo-inositol + diglyceride -> phosphatidylethanolamine + 6-O-{alpha-D-mannosyl-(1-2)-alpha-D-mannosyl-(1-6)-2-O-[(2-aminoethyl)phosphoryl]-alpha-D-mannosyl-(1-4)-alpha-D-glucosaminyl}-O-acyl-1-phosphatidyl-1D-myo-inositol | endoplasmic reticulum | - | YALI0E03960g | -
GPI-anchor assembly, step 6 | 6-O-[alpha-D-mannosyl-(1-4)-alpha-D-glucosaminyl]-O-acyl-1-phosphatidyl-1D-myo-inositol + phosphatidylethanolamine -> 6-O-{2-O-[(2-aminoethyl)phosphoryl]-alpha-D-mannosyl-(1-4)-alpha-D-glucosaminyl}-O-acyl-1-phosphatidyl-1D-myo-inositol | endoplasmic reticulum | - | YALI0F20570g | -
GPI-anchor assembly, step 6 (reversible) | 6-O-{2-O-[(2-aminoethyl)phosphoryl]-alpha-D-mannosyl-(1-4)-alpha-D-glucosaminyl}-O-acyl-1-phosphatidyl-1D-myo-inositol -> 6-O-[alpha-D-mannosyl-(1-4)-alpha-D-glucosaminyl]-O-acyl-1-phosphatidyl-1D-myo-inositol + phosphatidylethanolamine | endoplasmic reticulum | - | YALI0F20570g | -
GPI-anchor assembly, step 9 | phosphatidylethanolamine + 6-O-{alpha-D-mannosyl-(1-2)-alpha-D-mannosyl-(1-6)-2-O-[(2-aminoethyl)phosphoryl]-alpha-D-mannosyl-(1-4)-alpha-D-glucosaminyl}-O-acyl-1-phosphatidyl-1D-myo-inositol -> 6-[6-(2-aminoethylphosphoryl)-alpha-mannosyl-(1-6)-2-(2-aminoethylphosphoryl)-alpha-mannosyl-(1-6)-alpha-2-(2-aminoethylphosphoryl)mannosyl-(1-4)-alpha-glucosaminyl]-O-acyl-1-phosphatidyl-1D-myo-inositol + diglyceride | endoplasmic reticulum | - | YALI0E12089g | -
GPI-anchor assembly, step 9 (reversible) | 6-[6-(2-aminoethylphosphoryl)-alpha-mannosyl-(1-6)-2-(2-aminoethylphosphoryl)-alpha-mannosyl-(1-6)-alpha-2-(2-aminoethylphosphoryl)mannosyl-(1-4)-alpha-glucosaminyl]-O-acyl-1-phosphatidyl-1D-myo-inositol + diglyceride -> phosphatidylethanolamine + 6-O-{alpha-D-mannosyl-(1-2)-alpha-D-mannosyl-(1-6)-2-O-[(2-aminoethyl)phosphoryl]-alpha-D-mannosyl-(1-4)-alpha-D-glucosaminyl}-O-acyl-1-phosphatidyl-1D-myo-inositol | endoplasmic reticulum | - | YALI0E12089g | -

Subsystem: Glycosylphosphatidylinositol (GPI)-anchor biosynthesis